The Consensus Genome-Scale Metabolic Model of Yeast (hongzhonglu/digital_cell_course): Glycerolipid metabolism (part 1 of 2)
Organism: Saccharomyces cerevisiae S288C
167 reactions and 23 genes.

1. alcohol dehydrogenase (glycerol, NADP), EC 1.1.1.-, 1.1.1.21
   D-glyceraldehyde + H+ + NADPH -> glycerol + NADP(+)  (cytoplasm)
   Genes: YPR1 or GRE3
   Evidence: PMID 12210903
   KEGG R01041; MetaNetX MNXR95711

2. glycerol kinase, EC 2.7.1.30
   ATP + glycerol -> ADP + glycerol 3-phosphate + H+  (cytoplasm)
   Genes: GUT1
   KEGG R00847; MetaNetX MNXR100348

3. glycerol-3-phosphatase, EC 3.1.3.21
   glycerol 3-phosphate + H2O -> glycerol + phosphate  (cytoplasm)
   Genes: GPP2 or GPP1
   KEGG R00841; MetaNetX MNXR99894

4. dihydroxyacetone kinase, EC 2.7.1.28, 2.7.1.29
   ATP + glycerone -> ADP + dihydroxyacetone phosphate + H+  (cytoplasm)
   Genes: DAK2 or DAK1
   KEGG R01011; MetaNetX MNXR97361

5. glycerol-3-phosphate acyltransferase (16:0), ER membrane, EC 2.3.1.15, 2.3.1.42
   2 H+ + palmitoyl-CoA + glycerol 3-phosphate -> CoA + 1-acyl-sn-glycerol 3-phosphate (16:0)  (endoplasmic reticulum membrane)
   Genes: SCT1 or GPT2
   Evidence: PMID 22345606
   Note: model.S(1281,1000) curated (PR #222)

6. 1-acyl-sn-glycerol-3-phosphate acyltransferase (1-16:0, 2-16:1), ER membrane, EC 2.3.1.23, 2.3.1.51
   palmitoleoyl-CoA(4-) + 1-acyl-sn-glycerol 3-phosphate (16:0) -> CoA + phosphatidate (1-16:0, 2-16:1)  (endoplasmic reticulum membrane)
   Genes: ALE1
   Evidence: PMID 22345606

7. 1-acyl-sn-glycerol-3-phosphate acyltransferase (1-16:0, 2-18:1), ER membrane, EC 2.3.1.23, 2.3.1.51
   oleoyl-CoA + 1-acyl-sn-glycerol 3-phosphate (16:0) -> CoA + phosphatidate (1-16:0, 2-18:1)  (endoplasmic reticulum membrane)
   Genes: SLC1 or ALE1
   Evidence: PMID 22345606

8. glycerol-3-phosphate acyltransferase (16:1), ER membrane, EC 2.3.1.15, 2.3.1.42
   2 H+ + palmitoleoyl-CoA(4-) + glycerol 3-phosphate -> CoA + 1-acyl-sn-glycerol 3-phosphate (16:1)  (endoplasmic reticulum membrane)
   Genes: SCT1 or GPT2
   Evidence: PMID 22345606
   Note: model.S(1281,1001) curated (PR #222)

9. 1-acyl-sn-glycerol-3-phosphate acyltransferase (1-16:1, 2-16:1), ER membrane, EC 2.3.1.23, 2.3.1.51
   palmitoleoyl-CoA(4-) + 1-acyl-sn-glycerol 3-phosphate (16:1) -> CoA + phosphatidate (1-16:1, 2-16:1)  (endoplasmic reticulum membrane)
   Genes: ALE1
   Evidence: PMID 22345606

10. PA phosphatase (1-16:1, 2-16:1), ER membrane, EC 3.1.3.4
   H2O + phosphatidate (1-16:1, 2-16:1) -> 2 H+ + phosphate + diglyceride (1-16:1, 2-16:1)  (endoplasmic reticulum membrane)
   Genes: PAH1
   Evidence: PMID 22345606
   Note: model.S(1281,1038) curated (PR #222)

11. diacylglycerol acyltransferase (1-16:1, 2-16:1, 3-16:0), ER membrane, EC 2.3.1.20, 2.3.1.22, 2.3.1.26
   palmitoyl-CoA + diglyceride (1-16:1, 2-16:1) -> CoA + triglyceride (1-16:1, 2-16:1, 3-16:0)  (endoplasmic reticulum membrane)
   Genes: ARE1 or ARE2 or DGA1
   Evidence: PMID 22345606

12. diacylglycerol acyltransferase (1-16:1, 2-16:1, 3-16:1), ER membrane, EC 2.3.1.20, 2.3.1.22, 2.3.1.26
   palmitoleoyl-CoA(4-) + diglyceride (1-16:1, 2-16:1) -> CoA + triglyceride (1-16:1, 2-16:1, 3-16:1)  (endoplasmic reticulum membrane)
   Genes: ARE1 or ARE2 or DGA1
   Evidence: PMID 22345606

13. diacylglycerol acyltransferase (1-16:1, 2-16:1, 3-18:0), ER membrane, EC 2.3.1.20, 2.3.1.22, 2.3.1.26
   stearoyl-CoA + diglyceride (1-16:1, 2-16:1) -> CoA + triglyceride (1-16:1, 2-16:1, 3-18:0)  (endoplasmic reticulum membrane)
   Genes: ARE1 or ARE2 or DGA1
   Evidence: PMID 22345606

14. diacylglycerol acyltransferase (1-16:1, 2-16:1, 3-18:1), ER membrane, EC 2.3.1.20, 2.3.1.22, 2.3.1.26
   oleoyl-CoA + diglyceride (1-16:1, 2-16:1) -> CoA + triglyceride (1-16:1, 2-16:1, 3-18:1)  (endoplasmic reticulum membrane)
   Genes: ARE1 or ARE2 or DGA1
   Evidence: PMID 22345606

15. 1-acyl-sn-glycerol-3-phosphate acyltransferase (1-16:1, 2-18:1), ER membrane, EC 2.3.1.23, 2.3.1.51
   oleoyl-CoA + 1-acyl-sn-glycerol 3-phosphate (16:1) -> CoA + phosphatidate (1-16:1, 2-18:1)  (endoplasmic reticulum membrane)
   Genes: SLC1 or ALE1
   Evidence: PMID 22345606

16. glycerol-3-phosphate acyltransferase (18:0), ER membrane, EC 2.3.1.15, 2.3.1.42
   2 H+ + stearoyl-CoA + glycerol 3-phosphate -> CoA + 1-acyl-sn-glycerol 3-phosphate (18:0)  (endoplasmic reticulum membrane)
   Genes: GPT2
   Evidence: PMID 22345606
   Note: model.S(1281,1002) curated (PR #222)

17. 1-acyl-sn-glycerol-3-phosphate acyltransferase (1-18:0, 2-16:1), ER membrane, EC 2.3.1.23, 2.3.1.51
   palmitoleoyl-CoA(4-) + 1-acyl-sn-glycerol 3-phosphate (18:0) -> CoA + phosphatidate (1-18:0, 2-16:1)  (endoplasmic reticulum membrane)
   Genes: ALE1
   Evidence: PMID 22345606

18. 1-acyl-sn-glycerol-3-phosphate acyltransferase (1-18:0, 2-18:1), ER membrane, EC 2.3.1.23, 2.3.1.51
   oleoyl-CoA + 1-acyl-sn-glycerol 3-phosphate (18:0) -> CoA + phosphatidate (1-18:0, 2-18:1)  (endoplasmic reticulum membrane)
   Genes: SLC1 or ALE1
   Evidence: PMID 22345606

19. 1-acyl-sn-glycerol-3-phosphate acyltransferase (1-18:1, 2-16:1), ER membrane, EC 2.3.1.23, 2.3.1.51
   palmitoleoyl-CoA(4-) + 1-acyl-sn-glycerol 3-phosphate (18:1) -> CoA + phosphatidate (1-18:1, 2-16:1)  (endoplasmic reticulum membrane)
   Genes: ALE1
   Evidence: PMID 22345606

20. 1-acyl-sn-glycerol-3-phosphate acyltransferase (1-18:1, 2-18:1), ER membrane, EC 2.3.1.23, 2.3.1.51
   oleoyl-CoA + 1-acyl-sn-glycerol 3-phosphate (18:1) -> CoA + phosphatidate (1-18:1, 2-18:1)  (endoplasmic reticulum membrane)
   Genes: SLC1 or ALE1
   Evidence: PMID 22345606

21. 1-acyl-sn-glycerol-3-phosphate acyltransferase (1-16:0, 2-18:1), lipid particle, EC 2.3.1.51, 3.1.1.3
   oleoyl-CoA + 1-acyl-sn-glycerol 3-phosphate (16:0) -> CoA + phosphatidate (1-16:0, 2-18:1)  (lipid particle)
   Genes: SLC1 or TGL4 or TGL5
   Evidence: PMID 22345606

22. 1-acyl-sn-glycerol-3-phosphate acyltransferase (1-16:1, 2-18:1), lipid particle, EC 2.3.1.51, 3.1.1.3
   oleoyl-CoA + 1-acyl-sn-glycerol 3-phosphate (16:1) -> CoA + phosphatidate (1-16:1, 2-18:1)  (lipid particle)
   Genes: SLC1 or TGL4 or TGL5
   Evidence: PMID 22345606

23. 1-acyl-sn-glycerol-3-phosphate acyltransferase (1-18:0, 2-18:1), lipid particle, EC 2.3.1.51, 3.1.1.3
   oleoyl-CoA + 1-acyl-sn-glycerol 3-phosphate (18:0) -> CoA + phosphatidate (1-18:0, 2-18:1)  (lipid particle)
   Genes: SLC1 or TGL4 or TGL5
   Evidence: PMID 22345606

24. 1-acyl-sn-glycerol-3-phosphate acyltransferase (1-18:1, 2-18:1), lipid particle, EC 2.3.1.51, 3.1.1.3
   oleoyl-CoA + 1-acyl-sn-glycerol 3-phosphate (18:1) -> CoA + phosphatidate (1-18:1, 2-18:1)  (lipid particle)
   Genes: SLC1 or TGL4 or TGL5
   Evidence: PMID 22345606

25. diacylglycerol acyltransferase (1-16:0, 2-16:1, 3-16:0), ER membrane, EC 2.3.1.20, 2.3.1.22, 2.3.1.26
   palmitoyl-CoA + diglyceride (1-16:0, 2-16:1) -> CoA + triglyceride (1-16:0, 2-16:1, 3-16:0)  (endoplasmic reticulum membrane)
   Genes: ARE1 or ARE2 or DGA1
   Evidence: PMID 22345606

26. diacylglycerol acyltransferase (1-16:0, 2-18:1, 3-16:0), ER membrane, EC 2.3.1.20, 2.3.1.22, 2.3.1.26
   palmitoyl-CoA + diglyceride (1-16:0, 2-18:1) -> CoA + triglyceride (1-16:0, 2-18:1, 3-16:0)  (endoplasmic reticulum membrane)
   Genes: ARE1 or ARE2 or DGA1
   Evidence: PMID 22345606

27. diacylglycerol acyltransferase (1-16:1, 2-18:1, 3-16:0), ER membrane, EC 2.3.1.20, 2.3.1.22, 2.3.1.26
   palmitoyl-CoA + diglyceride (1-16:1, 2-18:1) -> CoA + triglyceride (1-16:1, 2-18:1, 3-16:0)  (endoplasmic reticulum membrane)
   Genes: ARE1 or ARE2 or DGA1
   Evidence: PMID 22345606

28. diacylglycerol acyltransferase (1-18:0, 2-16:1, 3-16:0), ER membrane, EC 2.3.1.20, 2.3.1.22, 2.3.1.26
   palmitoyl-CoA + diglyceride (1-18:0, 2-16:1) -> CoA + triglyceride (1-18:0, 2-16:1, 3-16:0)  (endoplasmic reticulum membrane)
   Genes: ARE1 or ARE2 or DGA1
   Evidence: PMID 22345606

29. diacylglycerol acyltransferase (1-18:0, 2-18:1, 3-16:0), ER membrane, EC 2.3.1.20, 2.3.1.22, 2.3.1.26
   palmitoyl-CoA + diglyceride (1-18:0, 2-18:1) -> CoA + triglyceride (1-18:0, 2-18:1, 3-16:0)  (endoplasmic reticulum membrane)
   Genes: ARE1 or ARE2 or DGA1
   Evidence: PMID 22345606

30. diacylglycerol acyltransferase (1-18:1, 2-16:1, 3-16:0), ER membrane, EC 2.3.1.20, 2.3.1.22, 2.3.1.26
   palmitoyl-CoA + diglyceride (1-18:1, 2-16:1) -> CoA + triglyceride (1-18:1, 2-16:1, 3-16:0)  (endoplasmic reticulum membrane)
   Genes: ARE1 or ARE2 or DGA1
   Evidence: PMID 22345606

31. diacylglycerol acyltransferase (1-18:1, 2-18:1, 3-16:0), ER membrane, EC 2.3.1.20, 2.3.1.22, 2.3.1.26
   palmitoyl-CoA + diglyceride (1-18:1, 2-18:1) -> CoA + triglyceride (1-18:1, 2-18:1, 3-16:0)  (endoplasmic reticulum membrane)
   Genes: ARE1 or ARE2 or DGA1
   Evidence: PMID 22345606

32. diacylglycerol acyltransferase (1-16:0, 2-16:1, 3-16:1), ER membrane, EC 2.3.1.20, 2.3.1.22, 2.3.1.26
   palmitoleoyl-CoA(4-) + diglyceride (1-16:0, 2-16:1) -> CoA + triglyceride (1-16:0, 2-16:1, 3-16:1)  (endoplasmic reticulum membrane)
   Genes: ARE1 or ARE2 or DGA1
   Evidence: PMID 22345606

33. diacylglycerol acyltransferase (1-16:0, 2-18:1, 3-16:1), ER membrane, EC 2.3.1.20, 2.3.1.22, 2.3.1.26
   palmitoleoyl-CoA(4-) + diglyceride (1-16:0, 2-18:1) -> CoA + triglyceride (1-16:0, 2-18:1, 3-16:1)  (endoplasmic reticulum membrane)
   Genes: ARE1 or ARE2 or DGA1
   Evidence: PMID 22345606

34. diacylglycerol acyltransferase (1-16:1, 2-18:1, 3-16:1), ER membrane, EC 2.3.1.20, 2.3.1.22, 2.3.1.26
   palmitoleoyl-CoA(4-) + diglyceride (1-16:1, 2-18:1) -> CoA + triglyceride (1-16:1, 2-18:1, 3-16:1)  (endoplasmic reticulum membrane)
   Genes: ARE1 or ARE2 or DGA1
   Evidence: PMID 22345606

35. diacylglycerol acyltransferase (1-18:0, 2-16:1, 3-16:1), ER membrane, EC 2.3.1.20, 2.3.1.22, 2.3.1.26
   palmitoleoyl-CoA(4-) + diglyceride (1-18:0, 2-16:1) -> CoA + triglyceride (1-18:0, 2-16:1, 3-16:1)  (endoplasmic reticulum membrane)
   Genes: ARE1 or ARE2 or DGA1
   Evidence: PMID 22345606

36. diacylglycerol acyltransferase (1-18:0, 2-18:1, 3-16:1), ER membrane, EC 2.3.1.20, 2.3.1.22, 2.3.1.26
   palmitoleoyl-CoA(4-) + diglyceride (1-18:0, 2-18:1) -> CoA + triglyceride (1-18:0, 2-18:1, 3-16:1)  (endoplasmic reticulum membrane)
   Genes: ARE1 or ARE2 or DGA1
   Evidence: PMID 22345606

37. diacylglycerol acyltransferase (1-18:1, 2-16:1, 3-16:1), ER membrane, EC 2.3.1.20, 2.3.1.22, 2.3.1.26
   palmitoleoyl-CoA(4-) + diglyceride (1-18:1, 2-16:1) -> CoA + triglyceride (1-18:1, 2-16:1, 3-16:1)  (endoplasmic reticulum membrane)
   Genes: ARE1 or ARE2 or DGA1
   Evidence: PMID 22345606

38. diacylglycerol acyltransferase (1-18:1, 2-18:1, 3-16:1), ER membrane, EC 2.3.1.20, 2.3.1.22, 2.3.1.26
   palmitoleoyl-CoA(4-) + diglyceride (1-18:1, 2-18:1) -> CoA + triglyceride (1-18:1, 2-18:1, 3-16:1)  (endoplasmic reticulum membrane)
   Genes: ARE1 or ARE2 or DGA1
   Evidence: PMID 22345606

39. diacylglycerol acyltransferase (1-16:0, 2-16:1, 3-18:0), ER membrane, EC 2.3.1.20, 2.3.1.22, 2.3.1.26
   stearoyl-CoA + diglyceride (1-16:0, 2-16:1) -> CoA + triglyceride (1-16:0, 2-16:1, 3-18:0)  (endoplasmic reticulum membrane)
   Genes: ARE1 or ARE2 or DGA1
   Evidence: PMID 22345606

40. diacylglycerol acyltransferase (1-16:0, 2-18:1, 3-18:0), ER membrane, EC 2.3.1.20, 2.3.1.22, 2.3.1.26
   stearoyl-CoA + diglyceride (1-16:0, 2-18:1) -> CoA + triglyceride (1-16:0, 2-18:1, 3-18:0)  (endoplasmic reticulum membrane)
   Genes: ARE1 or ARE2 or DGA1
   Evidence: PMID 22345606

41. diacylglycerol acyltransferase (1-16:1, 2-18:1, 3-18:0), ER membrane, EC 2.3.1.20, 2.3.1.22, 2.3.1.26
   stearoyl-CoA + diglyceride (1-16:1, 2-18:1) -> CoA + triglyceride (1-16:1, 2-18:1, 3-18:0)  (endoplasmic reticulum membrane)
   Genes: ARE1 or ARE2 or DGA1
   Evidence: PMID 22345606

42. diacylglycerol acyltransferase (1-18:0, 2-16:1, 3-18:0), ER membrane, EC 2.3.1.20, 2.3.1.22, 2.3.1.26
   stearoyl-CoA + diglyceride (1-18:0, 2-16:1) -> CoA + triglyceride (1-18:0, 2-16:1, 3-18:0)  (endoplasmic reticulum membrane)
   Genes: ARE1 or ARE2 or DGA1
   Evidence: PMID 22345606

43. diacylglycerol acyltransferase (1-18:0, 2-18:1, 3-18:0), ER membrane, EC 2.3.1.20, 2.3.1.22, 2.3.1.26
   stearoyl-CoA + diglyceride (1-18:0, 2-18:1) -> CoA + triglyceride (1-18:0, 2-18:1, 3-18:0)  (endoplasmic reticulum membrane)
   Genes: ARE1 or ARE2 or DGA1
   Evidence: PMID 22345606

44. diacylglycerol acyltransferase (1-18:1, 2-16:1, 3-18:0), ER membrane, EC 2.3.1.20, 2.3.1.22, 2.3.1.26
   stearoyl-CoA + diglyceride (1-18:1, 2-16:1) -> CoA + triglyceride (1-18:1, 2-16:1, 3-18:0)  (endoplasmic reticulum membrane)
   Genes: ARE1 or ARE2 or DGA1
   Evidence: PMID 22345606

45. diacylglycerol acyltransferase (1-18:1, 2-18:1, 3-18:0), ER membrane, EC 2.3.1.20, 2.3.1.22, 2.3.1.26
   stearoyl-CoA + diglyceride (1-18:1, 2-18:1) -> CoA + triglyceride (1-18:1, 2-18:1, 3-18:0)  (endoplasmic reticulum membrane)
   Genes: ARE1 or ARE2 or DGA1
   Evidence: PMID 22345606

46. diacylglycerol acyltransferase (1-16:0, 2-16:1, 3-18:1), ER membrane, EC 2.3.1.20, 2.3.1.22, 2.3.1.26
   oleoyl-CoA + diglyceride (1-16:0, 2-16:1) -> CoA + triglyceride (1-16:0, 2-16:1, 3-18:1)  (endoplasmic reticulum membrane)
   Genes: ARE1 or ARE2 or DGA1
   Evidence: PMID 22345606

47. diacylglycerol acyltransferase (1-16:0, 2-18:1, 3-18:1), ER membrane, EC 2.3.1.20, 2.3.1.22, 2.3.1.26
   oleoyl-CoA + diglyceride (1-16:0, 2-18:1) -> CoA + triglyceride (1-16:0, 2-18:1, 3-18:1)  (endoplasmic reticulum membrane)
   Genes: ARE1 or ARE2 or DGA1
   Evidence: PMID 22345606

48. diacylglycerol acyltransferase (1-16:1, 2-18:1, 3-18:1), ER membrane, EC 2.3.1.20, 2.3.1.22, 2.3.1.26
   oleoyl-CoA + diglyceride (1-16:1, 2-18:1) -> CoA + triglyceride (1-16:1, 2-18:1, 3-18:1)  (endoplasmic reticulum membrane)
   Genes: ARE1 or ARE2 or DGA1
   Evidence: PMID 22345606

49. diacylglycerol acyltransferase (1-18:0, 2-16:1, 3-18:1), ER membrane, EC 2.3.1.20, 2.3.1.22, 2.3.1.26
   oleoyl-CoA + diglyceride (1-18:0, 2-16:1) -> CoA + triglyceride (1-18:0, 2-16:1, 3-18:1)  (endoplasmic reticulum membrane)
   Genes: ARE1 or ARE2 or DGA1
   Evidence: PMID 22345606

50. diacylglycerol acyltransferase (1-18:0, 2-18:1, 3-18:1), ER membrane, EC 2.3.1.20, 2.3.1.22, 2.3.1.26
   oleoyl-CoA + diglyceride (1-18:0, 2-18:1) -> CoA + triglyceride (1-18:0, 2-18:1, 3-18:1)  (endoplasmic reticulum membrane)
   Genes: ARE1 or ARE2 or DGA1
   Evidence: PMID 22345606

51. diacylglycerol acyltransferase (1-18:1, 2-16:1, 3-18:1), ER membrane, EC 2.3.1.20, 2.3.1.22, 2.3.1.26
   oleoyl-CoA + diglyceride (1-18:1, 2-16:1) -> CoA + triglyceride (1-18:1, 2-16:1, 3-18:1)  (endoplasmic reticulum membrane)
   Genes: ARE1 or ARE2 or DGA1
   Evidence: PMID 22345606

52. diacylglycerol acyltransferase (1-18:1, 2-18:1, 3-18:1), ER membrane, EC 2.3.1.20, 2.3.1.22, 2.3.1.26
   oleoyl-CoA + diglyceride (1-18:1, 2-18:1) -> CoA + triglyceride (1-18:1, 2-18:1, 3-18:1)  (endoplasmic reticulum membrane)
   Genes: ARE1 or ARE2 or DGA1
   Evidence: PMID 22345606

53. lysoPA phosphatase (16:0), cytoplasm
   H2O + 1-acyl-sn-glycerol 3-phosphate (16:0) -> 2 H+ + phosphate + 1-monoglyceride (16:0)  (cytoplasm)
   Genes: PHM8
   Evidence: PMID 22345606
   Note: model.S(601,1914) curated (PR #222)

54. lysoPA phosphatase (16:1), cytoplasm
   H2O + 1-acyl-sn-glycerol 3-phosphate (16:1) -> 2 H+ + phosphate + 1-monoglyceride (16:1)  (cytoplasm)
   Genes: PHM8
   Evidence: PMID 22345606
   Note: model.S(601,1915) curated (PR #222)

55. lysoPA phosphatase (18:0), cytoplasm
   H2O + 1-acyl-sn-glycerol 3-phosphate (18:0) -> 2 H+ + phosphate + 1-monoglyceride (18:0)  (cytoplasm)
   Genes: PHM8
   Evidence: PMID 22345606
   Note: model.S(601,1916) curated (PR #222)

56. lysoPA phosphatase (18:1), cytoplasm
   H2O + 1-acyl-sn-glycerol 3-phosphate (18:1) -> 2 H+ + phosphate + 1-monoglyceride (18:1)  (cytoplasm)
   Genes: PHM8
   Evidence: PMID 22345606
   Note: model.S(601,1917) curated (PR #222)

57. PC phospholipase A2 (1-16:0, 2-16:1), lipid particle, EC 3.1.1.3
   H2O + phosphatidylcholine (1-16:0, 2-16:1) -> H+ + palmitoleate + 1-acylglycerophosphocholine (16:0)  (lipid particle)
   Genes: TGL4
   Evidence: PMID 22345606

58. PC phospholipase A2 (1-16:1, 2-16:1), lipid particle, EC 3.1.1.3
   H2O + phosphatidylcholine (1-16:1, 2-16:1) -> H+ + palmitoleate + 1-acylglycerophosphocholine (16:1)  (lipid particle)
   Genes: TGL4
   Evidence: PMID 22345606

59. PC phospholipase A2 (1-18:0, 2-16:1), lipid particle, EC 3.1.1.3
   H2O + phosphatidylcholine (1-18:0, 2-16:1) -> H+ + palmitoleate + 1-acylglycerophosphocholine (18:0)  (lipid particle)
   Genes: TGL4
   Evidence: PMID 22345606

60. PC phospholipase A2 (1-18:1, 2-16:1), lipid particle, EC 3.1.1.3
   H2O + phosphatidylcholine (1-18:1, 2-16:1) -> H+ + palmitoleate + 1-acylglycerophosphocholine (18:1)  (lipid particle)
   Genes: TGL4
   Evidence: PMID 22345606

61. PC phospholipase A2 (1-16:0, 2-18:1), lipid particle, EC 3.1.1.3
   H2O + phosphatidylcholine (1-16:0, 2-18:1) -> H+ + oleate + 1-acylglycerophosphocholine (16:0)  (lipid particle)
   Genes: TGL4
   Evidence: PMID 22345606

62. PC phospholipase A2 (1-16:1, 2-18:1), lipid particle, EC 3.1.1.3
   H2O + phosphatidylcholine (1-16:1, 2-18:1) -> H+ + oleate + 1-acylglycerophosphocholine (16:1)  (lipid particle)
   Genes: TGL4
   Evidence: PMID 22345606

63. PC phospholipase A2 (1-18:0, 2-18:1), lipid particle, EC 3.1.1.3
   H2O + phosphatidylcholine (1-18:0, 2-18:1) -> H+ + oleate + 1-acylglycerophosphocholine (18:0)  (lipid particle)
   Genes: TGL4
   Evidence: PMID 22345606

64. PC phospholipase A2 (1-18:1, 2-18:1), lipid particle, EC 3.1.1.3
   H2O + phosphatidylcholine (1-18:1, 2-18:1) -> H+ + oleate + 1-acylglycerophosphocholine (18:1)  (lipid particle)
   Genes: TGL4
   Evidence: PMID 22345606

65. PE phospholipase A2 (1-16:0, 2-16:1), lipid particle, EC 3.1.1.3
   H2O + phosphatidylethanolamine (1-16:0, 2-16:1) -> H+ + palmitoleate + 1-acylglycerophosphoethanolamine (16:0)  (lipid particle)
   Genes: TGL4
   Evidence: PMID 22345606

66. lysoPE (1-16:0) oleoyl-CoA acyltransferase, lipid particle, EC 3.1.1.3
   oleoyl-CoA + 1-acylglycerophosphoethanolamine (16:0) -> CoA + phosphatidylethanolamine (1-16:0, 2-18:1)  (lipid particle)
   Genes: TGL3
   Evidence: PMID 20016004

67. PE phospholipase A2 (1-16:0, 2-18:1), lipid particle, EC 3.1.1.3
   H2O + phosphatidylethanolamine (1-16:0, 2-18:1) -> H+ + oleate + 1-acylglycerophosphoethanolamine (16:0)  (lipid particle)
   Genes: TGL4
   Evidence: PMID 22345606

68. PE phospholipase A2 (1-16:1, 2-16:1), lipid particle, EC 3.1.1.3
   H2O + phosphatidylethanolamine (1-16:1, 2-16:1) -> H+ + palmitoleate + 1-acylglycerophosphoethanolamine (16:1)  (lipid particle)
   Genes: TGL4
   Evidence: PMID 22345606

69. lysoPE (1-16:1) oleoyl-CoA acyltransferase, lipid particle, EC 3.1.1.3
   oleoyl-CoA + 1-acylglycerophosphoethanolamine (16:1) -> CoA + phosphatidylethanolamine (1-16:1, 2-18:1)  (lipid particle)
   Genes: TGL3
   Evidence: PMID 20016004

70. PE phospholipase A2 (1-16:1, 2-18:1), lipid particle, EC 3.1.1.3
   H2O + phosphatidylethanolamine (1-16:1, 2-18:1) -> H+ + oleate + 1-acylglycerophosphoethanolamine (16:1)  (lipid particle)
   Genes: TGL4
   Evidence: PMID 22345606

71. PE phospholipase A2 (1-18:0, 2-16:1), lipid particle, EC 3.1.1.3
   H2O + phosphatidylethanolamine (1-18:0, 2-16:1) -> H+ + palmitoleate + 1-acylglycerophosphoethanolamine (18:0)  (lipid particle)
   Genes: TGL4
   Evidence: PMID 22345606

72. lysoPE (1-18:0) oleoyl-CoA acyltransferase, lipid particle, EC 3.1.1.3
   oleoyl-CoA + 1-acylglycerophosphoethanolamine (18:0) -> CoA + phosphatidylethanolamine (1-18:0, 2-18:1)  (lipid particle)
   Genes: TGL3
   Evidence: PMID 20016004

73. PE phospholipase A2 (1-18:0, 2-18:1), lipid particle, EC 3.1.1.3
   H2O + phosphatidylethanolamine (1-18:0, 2-18:1) -> H+ + oleate + 1-acylglycerophosphoethanolamine (18:0)  (lipid particle)
   Genes: TGL4
   Evidence: PMID 22345606

74. PE phospholipase A2 (1-18:1, 2-16:1), lipid particle, EC 3.1.1.3
   H2O + phosphatidylethanolamine (1-18:1, 2-16:1) -> H+ + palmitoleate + 1-acylglycerophosphoethanolamine (18:1)  (lipid particle)
   Genes: TGL4
   Evidence: PMID 22345606

75. lysoPE (1-18:1) oleoyl-CoA acyltransferase, lipid particle, EC 3.1.1.3
   oleoyl-CoA + 1-acylglycerophosphoethanolamine (18:1) -> CoA + phosphatidylethanolamine (1-18:1, 2-18:1)  (lipid particle)
   Genes: TGL3
   Evidence: PMID 20016004

76. PE phospholipase A2 (1-18:1, 2-18:1), lipid particle, EC 3.1.1.3
   H2O + phosphatidylethanolamine (1-18:1, 2-18:1) -> H+ + oleate + 1-acylglycerophosphoethanolamine (18:1)  (lipid particle)
   Genes: TGL4
   Evidence: PMID 22345606

77. PA kinase (1-16:0, 2-16:1), Golgi membrane
   phosphatidate (1-16:0, 2-16:1) + H+ + ATP <-> ADP + 1,2-diacylglycerol 3-diphosphate (1-16:0, 2-16:1)  (Golgi membrane)
   Note: model.S(1640,2934) curated (PR #222)

78. PA kinase (1-16:1, 2-16:1), Golgi membrane
   phosphatidate (1-16:1, 2-16:1) + H+ + ATP <-> ADP + 1,2-diacylglycerol 3-diphosphate (1-16:1, 2-16:1)  (Golgi membrane)
   Note: model.S(1640,2935) curated (PR #222)

79. PA kinase (1-18:0, 2-16:1), Golgi membrane
   phosphatidate (1-18:0, 2-16:1) + H+ + ATP <-> ADP + 1,2-diacylglycerol 3-diphosphate (1-18:0, 2-16:1)  (Golgi membrane)
   Note: model.S(1640,2936) curated (PR #222)

80. PA kinase (1-18:1, 2-16:1), Golgi membrane
   phosphatidate (1-18:1, 2-16:1) + H+ + ATP <-> ADP + 1,2-diacylglycerol 3-diphosphate (1-18:1, 2-16:1)  (Golgi membrane)
   Note: model.S(1640,2937) curated (PR #222)

81. PA kinase (1-16:0, 2-18:1), Golgi membrane
   phosphatidate (1-16:0, 2-18:1) + H+ + ATP <-> ADP + 1,2-diacylglycerol 3-diphosphate (1-16:0, 2-18:1)  (Golgi membrane)
   Note: model.S(1640,2938) curated (PR #222)